One subsystem of SRR9205698.asm1 (Gibbons-Lab/2021_microbiome_course_data), a genome-scale metabolic model of an organism or community that the file does not name: 5 reactions and 5 genes.
The model file names no subsystems; reactions are grouped by the subsystem or pathway that their identifiers have in BiGG, VMH, KEGG or MetaCyc, so a group may be only a fragment of its pathway.

reaction | equation | compartment | EC | gene rule | PMID
Malic enzyme (NAD) | L-Malate + NAD+ → CO2 + NADH + Pyruvate | cytosol | 1.1.1.38, 1.1.1.39 | k141_42_89 | -
Malic enzyme (NADP) | L-Malate + NADP+ → CO2 + NADPH + Pyruvate | cytosol | 1.1.1.40 | k141_42_89 | -
Inorganic diphosphatase | H2O + Diphosphate → H+ + 2 Phosphate | cytosol | 3.6.1.1 | k141_28_63 or k141_33_45 or k141_37_168 | -
Inorganic triphosphatase | H2O + Inorganic triphosphate → H+ + Phosphate + Diphosphate | cytosol | 3.6.1.25 | k141_37_168 | -
Phosphoenolpyruvate carboxykinase | ATP + Oxaloacetate → ADP + CO2 + Phosphoenolpyruvate | cytosol | 4.1.1.49 | k141_32_8 | -

Subsystem: Anaplerotic Reactions